One subsystem of Peptoniphilus_1 (cgj-tang/MAMBO_MCMC_run), a genome-scale metabolic model of an organism or community that the file does not name: 3 reactions and 3 genes.
The model file names no subsystems; reactions are grouped by the subsystem or pathway that their identifiers have in BiGG, VMH, KEGG or MetaCyc, so a group may be only a fragment of its pathway.

reaction | equation | compartment | EC | gene rule | PMID
(S)-2-Methyl-3-oxopropanoyl-CoA carboxy-lyase | H+ + D-methylmalonyl-CoA -> CO2 + Propionyl-CoA | cytosol_0 | 4.1.1.41, 4.1.1.94, 7.2.4.3 | kb|g.2614.peg.283 | -
acetyl-CoA:phosphate acetyltransferase | Phosphate + H+ + Propionyl-CoA <-> CoA + Propionyl phosphate | cytosol_0 | 2.3.1.-, 2.3.1.222, 2.3.1.8 | kb|g.2614.peg.866 | -
ATP:acetate phosphotransferase | ATP + H+ + Propionate <-> ADP + Propionyl phosphate | cytosol_0 | 2.7.2.1, 2.7.2.15 | kb|g.2614.peg.757 | -

Subsystem: Propanoate metabolism